Achromobacter xylosoxidans GCA_022488505.1 (cristalzucsd/Achromobacter_xylosoxidans): Transport, Inner Membrane (part 2 of 2)
Organism: Achromobacter xylosoxidans
258 reactions and 215 genes.
The model file names no subsystems; reactions are grouped by the subsystem or pathway that their identifiers have in BiGG, VMH, KEGG or MetaCyc, so a group may be only a fragment of its pathway.

- 2-Acyl-sn-glycero-3-phosphoethanolamine (n-C16:1) [periplasm] => 2-Acyl-sn-glycero-3-phosphoethanolamine (n-C16:1) [cytoplasm]. 2-Acyl-sn-glycero-3-phosphoethanolamine (n-C16:1) transporter via facilitated diffusion (periplasm), encoded by G_MCH4584835__46__1. MetaNetX MNXR94754.
- 2-Acyl-sn-glycero-3-phosphoethanolamine (n-C14:1) [periplasm] => 2-Acyl-sn-glycero-3-phosphoethanolamine (n-C14:1) [cytoplasm]. 2-Acyl-sn-glycero-3-phosphoethanolamine (n-C14:1) transporter via facilitated diffusion (periplasm), encoded by G_MCH4584835__46__1. MetaNetX MNXR94752.
- 2-Acyl-sn-glycero-3-phosphoethanolamine (n-C18:0) [periplasm] => 2-Acyl-sn-glycero-3-phosphoethanolamine (n-C18:0) [cytoplasm]. 2-Acyl-sn-glycero-3-phosphoethanolamine (n-C18:0) transporter via facilitated diffusion (periplasm), encoded by G_MCH4584835__46__1. MetaNetX MNXR94755.
- 2-Acyl-sn-glycero-3-phosphoethanolamine (n-C16:0) [periplasm] => 2-Acyl-sn-glycero-3-phosphoethanolamine (n-C16:0) [cytoplasm]. 2-Acyl-sn-glycero-3-phosphoethanolamine (n-C16:0) transporter via facilitated diffusion (periplasm), encoded by G_MCH4584835__46__1. MetaNetX MNXR94753.
- 2-Acyl-sn-glycero-3-phosphoethanolamine (n-C14:0) [periplasm] => 2-Acyl-sn-glycero-3-phosphoethanolamine (n-C14:0) [cytoplasm]. 2-Acyl-sn-glycero-3-phosphoethanolamine (n-C14:0) transporter via facilitated diffusion (periplasm), encoded by G_MCH4584835__46__1. MetaNetX MNXR94751.
- 2-Acyl-sn-glycero-3-phosphoglycerol (n-C16:0) [periplasm] => 2-Acyl-sn-glycero-3-phosphoglycerol (n-C16:0) [cytoplasm]. 2-Acyl-sn-glycero-3-phosphoglycerol (n-C16:0) transporter via facilitated diffusion (periplasm), encoded by G_MCH4584835__46__1. MetaNetX MNXR94767.
- 2-Acyl-sn-glycero-3-phosphoglycerol (n-C14:0) [periplasm] => 2-Acyl-sn-glycero-3-phosphoglycerol (n-C14:0) [cytoplasm]. 2-Acyl-sn-glycero-3-phosphoglycerol (n-C14:0) transporter via facilitated diffusion (periplasm), encoded by G_MCH4584835__46__1. MetaNetX MNXR94765.
- 2-Acyl-sn-glycero-3-phosphoglycerol (n-C18:1) [periplasm] => 2-Acyl-sn-glycero-3-phosphoglycerol (n-C18:1) [cytoplasm]. 2-Acyl-sn-glycero-3-phosphoglycerol (n-C18:1) transporter via facilitated diffusion (periplasm), encoded by G_MCH4584835__46__1. MetaNetX MNXR94770.
- 2-Acyl-sn-glycero-3-phosphoglycerol (n-C16:1) [periplasm] => 2-Acyl-sn-glycero-3-phosphoglycerol (n-C16:1) [cytoplasm]. 2-Acyl-sn-glycero-3-phosphoglycerol (n-C16:1) transporter via facilitated diffusion (periplasm), encoded by G_MCH4584835__46__1. MetaNetX MNXR94768.
- 2-Acyl-sn-glycero-3-phosphoglycerol (n-C14:1) [periplasm] => 2-Acyl-sn-glycero-3-phosphoglycerol (n-C14:1) [cytoplasm]. 2-Acyl-sn-glycero-3-phosphoglycerol (n-C14:1) transporter via facilitated diffusion (periplasm), encoded by G_MCH4584835__46__1. MetaNetX MNXR94766.
- 2-Acyl-sn-glycero-3-phosphoglycerol (n-C18:0) [periplasm] => 2-Acyl-sn-glycero-3-phosphoglycerol (n-C18:0) [cytoplasm]. 2-Acyl-sn-glycero-3-phosphoglycerol (n-C18:0) transporter via facilitated diffusion (periplasm), encoded by G_MCH4584835__46__1. MetaNetX MNXR94769.
- 2-dodecanoyl-sn-glycerol 3-phosphate [periplasm] => 2-dodecanoyl-sn-glycerol 3-phosphate [cytoplasm]. 2-Acyl-sn-glycero-3-phosphatidate (n-C12:0) transporter via facilitated diffusion (periplasm), encoded by G_MCH4584835__46__1. MetaNetX MNXR94743.
- 2-Acyl-sn-glycero-3-phosphoethanolamine (n-C12:0) [periplasm] => 2-Acyl-sn-glycero-3-phosphoethanolamine (n-C12:0) [cytoplasm]. 2-Acyl-sn-glycero-3-phosphoethanolamine (n-C12:0) transporter via facilitated diffusion (periplasm), encoded by G_MCH4584835__46__1. MetaNetX MNXR94750.
- H+ [periplasm] + Xanthosine [periplasm] <=> H+ [cytoplasm] + Xanthosine [cytoplasm]. Xanthosine transport via proton symport (periplasm), encoded by G_MCH4588353__46__1. Rhea 28940, 28942; MetaNetX MNXR105246.
- H+ [periplasm] + L-Galactonate [periplasm] => H+ [cytoplasm] + L-Galactonate [cytoplasm]. L-galactonate transport via proton symport (periplasm), encoded by G_MCH4587679__46__1. Rhea 28823, 28824; MetaNetX MNXR99958.
- H+ [periplasm] + D-Galactonate [periplasm] => H+ [cytoplasm] + D-Galactonate [cytoplasm]. D-galactonate transport via proton symport (periplasm), encoded by G_MCH4587679__46__1. Rhea 29836, 29838; MetaNetX MNXR99960.
- H+ [periplasm] + D-Glucarate [periplasm] <=> H+ [cytoplasm] + D-Glucarate [cytoplasm]. D-glucarate transport via proton symport, reversible (periplasm), encoded by G_MCH4587679__46__1. MetaNetX MNXR100221.
- H+ [periplasm] + (R)-Glycerate [periplasm] <=> H+ [cytoplasm] + (R)-Glycerate [cytoplasm]. D-glycerate transport via proton symport, reversible (periplasm), encoded by G_MCH4587679__46__1 or G_MCH4587679__46__1. MetaNetX MNXR100322.
- H+ [periplasm] + D-Galactarate [periplasm] <=> H+ [cytoplasm] + D-Galactarate [cytoplasm]. D-galactarte transport via proton symport, reversible (periplasm), encoded by G_MCH4587679__46__1. MetaNetX MNXR99962.
- Fused thiol:disulfide interchange protein (reduced) [cytoplasm] + Protein disulfide isomerase II (oxidized) [periplasm] => Fused thiol:disulfide interchange protein (oxidized) [cytoplasm] + Protein disulfide isomerase II (reduced) [periplasm]. Thiol:disulfide reductase (DsbC), encoded by G_MCH4586002__46__1. MetaNetX MNXR104764.
- Phosphoenolpyruvate [cytoplasm] + L-Ascorbate [periplasm] => L-ascorbate-6-phosphate [cytoplasm] + Pyruvate [cytoplasm]. L-ascorbate transport via PEP:Pyr PTS (periplasm), encoded by G_MCH4589180__46__1. MetaNetX MNXR138069.
- Phosphoenolpyruvate [cytoplasm] + D-Fructose [periplasm] => D-Fructose 1-phosphate [cytoplasm] + Pyruvate [cytoplasm]. D-fructose transport via PEP:Pyr PTS (periplasm), encoded by G_MCH4589180__46__1 and G_MCH4589179__46__1. MetaNetX MNXR99661.
- Phosphoenolpyruvate [cytoplasm] + 2(alpha-D-Mannosyl)-D-glycerate [periplasm] => 2(alpha-D-Mannosyl-6-phosphate)-D-glycerate [cytoplasm] + Pyruvate [cytoplasm]. 2-O-alpha-mannosyl-D-glycerate transport via PEP:Pyr PTS (periplasm), encoded by G_MCH4587131__46__1 and G_MCH4589180__46__1. MetaNetX MNXR101394.
- Phosphoenolpyruvate [cytoplasm] + D-Mannitol [periplasm] => D-Mannitol 1-phosphate [cytoplasm] + Pyruvate [cytoplasm]. Mannitol transport via PEP:Pyr PTS (periplasm), encoded by G_MCH4589180__46__1. MetaNetX MNXR101677.
- Phosphoenolpyruvate [cytoplasm] + D-Glucose [periplasm] => D-Glucose 6-phosphate [cytoplasm] + Pyruvate [cytoplasm]. D-glucose transport via PEP:Pyr PTS (periplasm), encoded by G_MCH4589180__46__1. MetaNetX MNXR100237.
- Phosphoenolpyruvate [cytoplasm] + N-Acetylmuramate [periplasm] => N-acetylmuramate 6-phosphate [cytoplasm] + Pyruvate [cytoplasm]. N-acetylmuramate transport via PEP:Pyr PTS (periplasm), encoded by G_MCH4589180__46__1. MetaNetX MNXR95278.
- D-Mannose [periplasm] + Phosphoenolpyruvate [cytoplasm] => D-Mannose 6-phosphate [cytoplasm] + Pyruvate [cytoplasm]. D-mannose transport via PEP:Pyr PTS (periplasm), encoded by G_MCH4589180__46__1. MetaNetX MNXR101401.
- Maltose [periplasm] + Phosphoenolpyruvate [cytoplasm] => Maltose 6'-phosphate [cytoplasm] + Pyruvate [cytoplasm]. Maltose transport via PEP:Pyr PTS (periplasm), encoded by G_MCH4589180__46__1. MetaNetX MNXR101363.
- Phosphoenolpyruvate [cytoplasm] + D-Fructose [periplasm] => D-Fructose 6-phosphate [cytoplasm] + Pyruvate [cytoplasm]. Fructose transport via PEP:Pyr PTS (f6p generating) (periplasm), encoded by G_MCH4589180__46__1. MetaNetX MNXR99662.
- Phosphoenolpyruvate [cytoplasm] + D-Glucosamine [periplasm] => D-Glucosamine 6-phosphate [cytoplasm] + Pyruvate [cytoplasm]. D-glucosamine transport via PEP:Pyr PTS (periplasm), encoded by G_MCH4589180__46__1. MetaNetX MNXR100034.
- Phosphoenolpyruvate [cytoplasm] + 2 Deoxy D glucose [periplasm] => 2 Deoxy D glucose 6 phosphate [cytoplasm] + Pyruvate [cytoplasm]. 2-Deoxy-D-glucose transport via PEP:Pyr PTS (periplasm), encoded by G_MCH4589180__46__1.
- Phosphoenolpyruvate [cytoplasm] + Arbutin [periplasm] => Arbutin 6-phosphate [cytoplasm] + Pyruvate [cytoplasm]. Arbutin transport via PEP:Pyr PTS (periplasm), encoded by G_MCH4589180__46__1. Rhea 34944, 34945; MetaNetX MNXR95932.
- 1,4-alpha-D-glucan [periplasm] + ATP [cytoplasm] + H2O [cytoplasm] => H+ [cytoplasm] + ADP [cytoplasm] + Phosphate [cytoplasm] + 1,4-alpha-D-glucan [cytoplasm]. 1,4-alpha-D-glucan transport via ABC system (periplasm), encoded by G_MCH4588516__46__1 and G_MCH4588514__46__1. MetaNetX MNXR94693.
- ATP [cytoplasm] + H2O [cytoplasm] + Glycerol 3-phosphate [periplasm] => H+ [cytoplasm] + Glycerol 3-phosphate [cytoplasm] + ADP [cytoplasm] + Phosphate [cytoplasm]. Sn-Glycerol 3-phosphate transport via ABC system (periplasm) (EC 3.6.3.20), encoded by G_MCH4588513__46__1 and G_MCH4588516__46__1 and G_MCH4588515__46__1 and G_MCH4588514__46__1. Rhea 21669, 21670; MetaNetX MNXR100320.
- ATP [cytoplasm] + H2O [cytoplasm] + Glycerophosphoglycerol [periplasm] => Glycerophosphoglycerol [cytoplasm] + H+ [cytoplasm] + ADP [cytoplasm] + Phosphate [cytoplasm]. Sn-glycerol-3-phosphoglycerol transport via ABC system (periplasm), encoded by G_MCH4588513__46__1 and G_MCH4588516__46__1 and G_MCH4588515__46__1 and G_MCH4588514__46__1. MetaNetX MNXR99885.
- ATP [cytoplasm] + H2O [cytoplasm] + Sn-Glycero-3-phospho-1-inositol [periplasm] => H+ [cytoplasm] + ADP [cytoplasm] + Phosphate [cytoplasm] + Sn-Glycero-3-phospho-1-inositol [cytoplasm]. Sn-glycerol-3-phosphoethanolamine transport via ABC system (periplasm), encoded by G_MCH4588513__46__1 and G_MCH4588516__46__1 and G_MCH4588515__46__1 and G_MCH4588514__46__1. MetaNetX MNXR99887.
- ATP [cytoplasm] + H2O [cytoplasm] + Glycerophosphoserine [periplasm] => Glycerophosphoserine [cytoplasm] + H+ [cytoplasm] + ADP [cytoplasm] + Phosphate [cytoplasm]. Sn-glycerol-3-phosphoserine transport via ABC system (periplasm), encoded by G_MCH4588513__46__1 and G_MCH4588516__46__1 and G_MCH4588515__46__1 and G_MCH4588514__46__1. MetaNetX MNXR99892.
- ATP [cytoplasm] + Glycerol 2-phosphate [periplasm] + H2O [cytoplasm] => H+ [cytoplasm] + ADP [cytoplasm] + Phosphate [cytoplasm] + Glycerol 2-phosphate [cytoplasm]. Sn-Glycerol 2-phosphate transport via ABC system (periplasm), encoded by G_MCH4588513__46__1 and G_MCH4588516__46__1 and G_MCH4588515__46__1 and G_MCH4588514__46__1. Rhea 34761, 34759; MetaNetX MNXR100318.
- Poly-?-1,6-N-acetyl-D-glucosamine [cytoplasm] => Poly-?-1,6-N-acetyl-D-glucosamine [periplasm]. Transport of poly-?-1,6-N-acetyl-D-glucosamine (poly-?-1,6-N-acetyl-D-glucosamine synthase), encoded by G_MCH4589964__46__1.
- ATP [cytoplasm] + Aerobactin [periplasm] + H2O [cytoplasm] => H+ [cytoplasm] + ADP [cytoplasm] + Phosphate [cytoplasm] + Aerobactin [cytoplasm]. Aerobactin transport via ABC system (periplasm), encoded by G_MCH4586699__46__1 or G_MCH4588733__46__1. MetaNetX MNXR95927.
- Methylphosphonic acid [periplasm] + ATP [cytoplasm] + H2O [cytoplasm] => H+ [cytoplasm] + Methylphosphonic acid [cytoplasm] + ADP [cytoplasm] + Phosphate [cytoplasm]. Methylpshophonic acid abc transporter, encoded by G_MCH4587088__46__1 and G_MCH4587090__46__1 and (G_MCH4587089__46__1 or G_MCH4587089__46__1).
- Fluoride [cytoplasm] => Fluoride [periplasm]. F- efflux transport, encoded by G_MCH4588887__46__1.
- H+ [cytoplasm] + Indole [cytoplasm] => H+ [periplasm] + Indole [periplasm]. Indole transport via proton symport, irreversible (periplasm), encoded by G_MCH4584882__46__1 and G_MCH4584883__46__1 and G_MCH4589451__46__1. Rhea 29228, 29227; MetaNetX MNXR100835.
- ATP [cytoplasm] + L-Aspartate [periplasm] + H2O [cytoplasm] => H+ [cytoplasm] + L-Aspartate [cytoplasm] + ADP [cytoplasm] + Phosphate [cytoplasm]. L-aspartate transport via ABC system (periplasm) (EC 3.6.3.21), encoded by (G_MCH4584716__46__1 or G_MCH4589521__46__1) and (G_MCH4584718__46__1 or G_MCH4589523__46__1 or G_MCH4587576__46__1 or G_MCH4589201__46__1 or G_MCH4587211__46__1 or G_MCH4590245__46__1) and (G_MCH4584717__46__1 or G_MCH4589522__46__1 or G_MCH4590013__46__1 or G_MCH4584664__46__1) and G_MCH4584715__46__1. Rhea 29039, 29040; MetaNetX MNXR96103.
- ATP [cytoplasm] + H2O [cytoplasm] + L-Glutamate [periplasm] => H+ [cytoplasm] + ADP [cytoplasm] + Phosphate [cytoplasm] + L-Glutamate [cytoplasm]. L-glutamate transport via ABC system (periplasm) (EC 3.6.3.21), encoded by G_MCH4584716__46__1 and G_MCH4584718__46__1 and G_MCH4584717__46__1 and G_MCH4584715__46__1. Rhea 29038, 29035; MetaNetX MNXR100299.
- Sodium [periplasm] + Propionate (n-C3:0) [periplasm] => Propionate (n-C3:0) [cytoplasm] + Sodium [cytoplasm]. Na+/Propionate symporter (periplasm), encoded by G_MCH4585775__46__1. MetaNetX MNXR103093.
- L-Histidine [periplasm] + ATP [cytoplasm] + H2O [cytoplasm] => H+ [cytoplasm] + ADP [cytoplasm] + Phosphate [cytoplasm] + L-Histidine [cytoplasm]. L-histidine transport via ABC system (periplasm) (EC 3.6.3.21), encoded by (G_MCH4589289__46__1 and G_MCH4586719__46__1) or G_MCH4586718__46__1 or G_MCH4586720__46__1. Rhea 29893, 29894; MetaNetX MNXR100644.
- Deoxyinosine [periplasm] + H+ [periplasm] => H+ [cytoplasm] + Deoxyinosine [cytoplasm]. Deoxyinosine transport in via proton symport (periplasm), encoded by G_MCH4585612__46__1. Rhea 29971, 29972; MetaNetX MNXR97465.
- H+ [periplasm] + 3-(3-hydroxy-phenyl)propionate [periplasm] <=> H+ [cytoplasm] + 3-(3-hydroxy-phenyl)propionate [cytoplasm]. 3-(3-hydroxyphenyl)propionate transport via proton symport, reversible (periplasm), encoded by G_MCH4585328__46__1. Rhea 28910, 28907; MetaNetX MNXR100696.
- H+ [periplasm] + 3-hydroxycinnamic acid [periplasm] <=> H+ [cytoplasm] + 3-hydroxycinnamic acid [cytoplasm]. 3-hydroxycinnamic acid transport via proton symport, reversible (periplasm), encoded by G_MCH4585328__46__1. MetaNetX MNXR100570.
- ATP [cytoplasm] + H2O [cytoplasm] + Thiamin [periplasm] => H+ [cytoplasm] + ADP [cytoplasm] + Phosphate [cytoplasm] + Thiamin [cytoplasm]. Thiamine transport via ABC system (periplasm), encoded by G_MCH4588612__46__1. MetaNetX MNXR138862.
- ATP [cytoplasm] + H2O [cytoplasm] + Protoheme [cytoplasm] => H+ [cytoplasm] + Protoheme [periplasm] + ADP [cytoplasm] + Phosphate [cytoplasm]. Protoheme transport via ABC system (periplasm) (EC 3.6.3.41), encoded by (G_MCH4589680__46__1 or G_MCH4589682__46__1) and G_MCH4590004__46__1 and G_MCH4590003__46__1 and G_MCH4589682__46__1. Rhea 19261, 19262; MetaNetX MNXR102624.
- ATP [cytoplasm] + H2O [cytoplasm] + Coprogen [periplasm] => H+ [cytoplasm] + ADP [cytoplasm] + Phosphate [cytoplasm] + Coprogen [cytoplasm]. Coprogen transport via ABC system (periplasm), encoded by G_MCH4586699__46__1 and G_MCH4588733__46__1. MetaNetX MNXR96873.
- ATP [cytoplasm] + Adenosylcobalamin [periplasm] + H2O [cytoplasm] => Adenosylcobalamin [cytoplasm] + H+ [cytoplasm] + ADP [cytoplasm] + Phosphate [cytoplasm]. Adenosylcobalamin transport via ABC system (periplasm), encoded by G_MCH4586699__46__1 and G_MCH4586698__46__1. MetaNetX MNXR95471.
- H+ [periplasm] + Deoxyuridine [periplasm] => Deoxyuridine [cytoplasm] + H+ [cytoplasm]. Deoxyuridine transport in via proton symport (periplasm), encoded by G_MCH4589651__46__1. Rhea 29970, 29969; MetaNetX MNXR97820.
- ATP [cytoplasm] + H2O [cytoplasm] + Ethanesulfonate [periplasm] => H+ [cytoplasm] + ADP [cytoplasm] + Phosphate [cytoplasm] + Ethanesulfonate [cytoplasm]. Ethanesulfonate transport via ABC system (periplasm), encoded by G_MCH4589554__46__1 and G_MCH4589559__46__1 and G_MCH4589561__46__1. MetaNetX MNXR97977.
- H+ [periplasm] + Guanosine [cytoplasm] => H+ [cytoplasm] + Guanosine [periplasm]. Guanosine transport out via proton antiport (periplasm), encoded by G_MCH4589036__46__1.
- H+ [periplasm] + D-Xylose [periplasm] => H+ [cytoplasm] + D-Xylose [cytoplasm]. D-xylose transport in via proton symport (periplasm), encoded by G_MCH4589052__46__1. Rhea 28959, 28960; MetaNetX MNXR105271.
- Sodium [periplasm] + L-Proline [periplasm] => L-Proline [cytoplasm] + Sodium [cytoplasm]. Na+/Proline-L symporter (periplasm), encoded by G_MCH4587602__46__1. Rhea 28968, 28969; MetaNetX MNXR103197.
- H+ [periplasm] + Cyanate [periplasm] => H+ [cytoplasm] + Cyanate [cytoplasm]. Cyanate transport via proton symport (periplasm), encoded by G_MCH4587726__46__1. Rhea 29233, 29232; MetaNetX MNXR96962.
- (2R,4S)-2-methyl-2,3,3,4-tetrahydroxytetrahydrofuran [periplasm] + ATP [cytoplasm] + H2O [cytoplasm] => H+ [cytoplasm] + (2R,4S)-2-methyl-2,3,3,4-tetrahydroxytetrahydrofuran [cytoplasm] + ADP [cytoplasm] + Phosphate [cytoplasm]. Autoinducer-2 ABC transporter, encoded by G_MCH4590071__46__1.
- ATP [cytoplasm] + H2O [cytoplasm] + D-Glucose [periplasm] => H+ [cytoplasm] + ADP [cytoplasm] + Phosphate [cytoplasm] + D-Glucose [cytoplasm]. D-glucose transport via ABC system (periplasm) (EC 3.6.3.17), encoded by G_MCH4590071__46__1 and G_MCH4590072__46__1. MetaNetX MNXR100236.
- Arsenite [cytoplasm] + ATP [cytoplasm] + H2O [cytoplasm] => H+ [cytoplasm] + ADP [cytoplasm] + Phosphate [cytoplasm] + Arsenite [periplasm]. Arsenite efflux via ATP hydrolysis (periplasm) (EC 3.6.3.16), encoded by G_MCH4590356__46__1. Rhea 11351, 11348; MetaNetX MNXR96072.
- D-Galactose [periplasm] + ATP [cytoplasm] + H2O [cytoplasm] => H+ [cytoplasm] + ADP [cytoplasm] + Phosphate [cytoplasm] + D-Galactose [cytoplasm]. D-galactose transport via ABC system (periplasm) (EC 3.6.3.17), encoded by G_MCH4590072__46__1 and G_MCH4590071__46__1. MetaNetX MNXR100023.
- ATP [cytoplasm] + D-Ribose [periplasm] + H2O [cytoplasm] => H+ [cytoplasm] + D-Ribose [cytoplasm] + ADP [cytoplasm] + Phosphate [cytoplasm]. D-ribose transport via ABC system (periplasm) (EC 3.6.3.17), encoded by G_MCH4590072__46__1 and G_MCH4590071__46__1. Rhea 29904, 29905; MetaNetX MNXR104034.
- D-Allose [periplasm] + ATP [cytoplasm] + H2O [cytoplasm] => H+ [cytoplasm] + D-Allose [cytoplasm] + ADP [cytoplasm] + Phosphate [cytoplasm]. D-allose transport via ABC system (periplasm), encoded by G_MCH4590071__46__1. MetaNetX MNXR95775.
- ATP [cytoplasm] + D-Xylose [periplasm] + H2O [cytoplasm] => H+ [cytoplasm] + ADP [cytoplasm] + Phosphate [cytoplasm] + D-Xylose [cytoplasm]. D-xylose transport via ABC system (periplasm), encoded by G_MCH4590070__46__1 and G_MCH4590071__46__1 and G_MCH4590072__46__1. Rhea 29902, 29900; MetaNetX MNXR105268.
- H+ [periplasm] + L-Xylulose [periplasm] => H+ [cytoplasm] + L-Xylulose [cytoplasm]. L-xylulose transport in via proton symport (periplasm), encoded by G_MCH4590286__46__1 and G_MCH4588100__46__1 and G_MCH4588099__46__1. MetaNetX MNXR138930.
- Phosphoenolpyruvate [cytoplasm] + Cellobiose [extracellular] => 6-Phospho-beta-D-glucosyl-(1,4)-D-glucose [cytoplasm] + Pyruvate [cytoplasm]. Cellobiose transport via PEPPyr PTS, encoded by G_MCH4589180__46__1 and G_MCH4587732__46__1. MetaNetX MNXR96586.
- N,N'-diacetylchitobiose [periplasm] + Phosphoenolpyruvate [cytoplasm] => Diacetylchitobiose-6-phosphate [cytoplasm] + Pyruvate [cytoplasm]. Chitobiose transport via PEP:Pyr PTS (periplasm), encoded by G_MCH4589180__46__1 and G_MCH4587732__46__1. MetaNetX MNXR138170.
- H+ [periplasm] + Allantoin [periplasm] <=> H+ [cytoplasm] + Allantoin [cytoplasm]. Allantoin transport in via proton symport (periplasm), encoded by G_MCH4587947__46__1. MetaNetX MNXR95770.
- Maltose [periplasm] + ATP [cytoplasm] + H2O [cytoplasm] => H+ [cytoplasm] + Maltose [cytoplasm] + ADP [cytoplasm] + Phosphate [cytoplasm]. Maltose transport via ABC system (periplasm) (EC 3.6.3.19), encoded by G_MCH4587044__46__1 and G_MCH4589271__46__1 and G_MCH4589272__46__1 and G_MCH4589830__46__1 and G_MCH4589832__46__1 and G_MCH4589747__46__1 and G_MCH4585106__46__1 and G_MCH4590161__46__1 and G_MCH4587569__46__1 and G_MCH4584683__46__1 and G_MCH4587370__46__1 and G_MCH4584498__46__1 and G_MCH4585309__46__1 and G_MCH4585295__46__1 and G_MCH4588979__46__1 and G_MCH4588980__46__1. Rhea 22134, 22135; MetaNetX MNXR101362.
- ATP [cytoplasm] + H2O [cytoplasm] + Maltohexaose [periplasm] => H+ [cytoplasm] + ADP [cytoplasm] + Phosphate [cytoplasm] + Maltohexaose [cytoplasm]. Maltohexaose transport via ABC system (periplasm), encoded by G_MCH4587044__46__1 and G_MCH4589271__46__1 and G_MCH4589272__46__1 and G_MCH4589830__46__1 and G_MCH4589832__46__1 and G_MCH4589747__46__1 and G_MCH4585106__46__1 and G_MCH4590161__46__1 and G_MCH4587569__46__1 and G_MCH4584683__46__1 and G_MCH4587370__46__1 and G_MCH4584498__46__1 and G_MCH4585309__46__1 and G_MCH4585295__46__1 and G_MCH4588979__46__1 and G_MCH4588980__46__1. MetaNetX MNXR101353.
- ATP [cytoplasm] + Maltotriose [periplasm] + H2O [cytoplasm] => H+ [cytoplasm] + ADP [cytoplasm] + Phosphate [cytoplasm] + Maltotriose [cytoplasm]. Maltotriose transport via ABC system (periplasm) (EC 3.6.3), encoded by G_MCH4587044__46__1 and G_MCH4589271__46__1 and G_MCH4589272__46__1 and G_MCH4589830__46__1 and G_MCH4589832__46__1 and G_MCH4589747__46__1 and G_MCH4585106__46__1 and G_MCH4590161__46__1 and G_MCH4587569__46__1 and G_MCH4584683__46__1 and G_MCH4587370__46__1 and G_MCH4584498__46__1 and G_MCH4585309__46__1 and G_MCH4585295__46__1 and G_MCH4588979__46__1 and G_MCH4588980__46__1. MetaNetX MNXR101358.
- Maltotetraose [periplasm] + ATP [cytoplasm] + H2O [cytoplasm] => H+ [cytoplasm] + ADP [cytoplasm] + Phosphate [cytoplasm] + Maltotetraose [cytoplasm]. Maltotetraose transport via ABC system (periplasm) (EC 3.6.3), encoded by G_MCH4587044__46__1 and G_MCH4589271__46__1 and G_MCH4589272__46__1 and G_MCH4589830__46__1 and G_MCH4589832__46__1 and G_MCH4589747__46__1 and G_MCH4585106__46__1 and G_MCH4590161__46__1 and G_MCH4587569__46__1 and G_MCH4584683__46__1 and G_MCH4587370__46__1 and G_MCH4584498__46__1 and G_MCH4585309__46__1 and G_MCH4585295__46__1 and G_MCH4588979__46__1 and G_MCH4588980__46__1. MetaNetX MNXR101360.
- Phenylpropanoate [periplasm] + H+ [periplasm] <=> H+ [cytoplasm] + Phenylpropanoate [cytoplasm]. 3-phenylpropionate transport via proton symport, reversible (periplasm), encoded by G_MCH4587477__46__1. MetaNetX MNXR103135.
- H+ [periplasm] + Shikimate [periplasm] => H+ [cytoplasm] + Shikimate [cytoplasm]. Shikimate transport in via proton symport (periplasm), encoded by G_MCH4590102__46__1. Rhea 28973, 28972; MetaNetX MNXR104393.
- ATP [cytoplasm] + H2O [cytoplasm] + Methanesulfonate [periplasm] => H+ [cytoplasm] + ADP [cytoplasm] + Phosphate [cytoplasm] + Methanesulfonate [cytoplasm]. Methanesulfonate transport via ABC system (periplasm), encoded by (G_MCH4589554__46__1 and G_MCH4589559__46__1 and G_MCH4589561__46__1) or G_MCH4584682__46__1 or G_MCH4584681__46__1. MetaNetX MNXR101741.
- ATP [cytoplasm] + Sulfoacetate [periplasm] + H2O [cytoplasm] => H+ [cytoplasm] + Sulfoacetate [cytoplasm] + ADP [cytoplasm] + Phosphate [cytoplasm]. Sulfoacetate transport via ABC system (periplasm), encoded by (G_MCH4589554__46__1 and G_MCH4589559__46__1 and G_MCH4589561__46__1) or G_MCH4584681__46__1 or G_MCH4584682__46__1. MetaNetX MNXR104645.
- H+ [periplasm] + Manganese [periplasm] => H+ [cytoplasm] + Manganese [cytoplasm]. Manganese (Mn+2) transport in via proton symport (periplasm), encoded by G_MCH4589546__46__1. Rhea 29007, 29010; MetaNetX MNXR101681.
- H+ [periplasm] + 5-Dehydro-D-gluconate [periplasm] <=> H+ [cytoplasm] + 5-Dehydro-D-gluconate [cytoplasm]. 5-Dehydro-D-gluconate transport via proton symport, reversible (periplasm), encoded by G_MCH4589380__46__1. Rhea 28820, 28822; MetaNetX MNXR95066.
- H+ [periplasm] + D-Gluconate [periplasm] <=> H+ [cytoplasm] + D-Gluconate [cytoplasm]. D-gluconate transport via proton symport, reversible (periplasm), encoded by G_MCH4589380__46__1. Rhea 28834, 28831; MetaNetX MNXR100209.
- H+ [periplasm] + D-Fructuronate [periplasm] <=> H+ [cytoplasm] + D-Fructuronate [cytoplasm]. D-fructuronate transport via proton symport, reversible (periplasm), encoded by G_MCH4589380__46__1. Rhea 28871, 28873; MetaNetX MNXR99658.
- H+ [periplasm] + L-Idonate [periplasm] <=> H+ [cytoplasm] + L-Idonate [cytoplasm]. L-idonate transport via proton symport, reversible (periplasm) (EC 3.6.3), encoded by G_MCH4589380__46__1. Rhea 29572, 29573; MetaNetX MNXR100803.
- D-Alanyl-D-alanine [periplasm] + ATP [cytoplasm] + H2O [cytoplasm] => H+ [cytoplasm] + ADP [cytoplasm] + Phosphate [cytoplasm] + D-Alanyl-D-alanine [cytoplasm]. D-alanyl-D-alanine (DalaDala) transport via ABC system (periplasm), no gene assigned. MetaNetX MNXR95677.
- H+ [periplasm] + D-Alanine [periplasm] => H+ [cytoplasm] + D-Alanine [cytoplasm]. D-alanine transport in via proton symport (periplasm), no gene assigned. Rhea 28903, 28904; MetaNetX MNXR97135.
- ATP [cytoplasm] + L-Threonine [periplasm] + H2O [cytoplasm] => L-Threonine [cytoplasm] + H+ [cytoplasm] + ADP [cytoplasm] + Phosphate [cytoplasm]. L-threonine transport via ABC system (periplasm), encoded by (G_MCH4587309__46__1 or G_MCH4588505__46__1 or G_MCH4588505__46__1 or G_MCH4586761__46__1 or G_MCH4585770__46__1 or G_MCH4588174__46__1 or G_MCH4589387__46__1) and (G_MCH4588506__46__1 or G_MCH4586760__46__1 or G_MCH4585771__46__1 or G_MCH4588363__46__1 or G_MCH4588175__46__1 or G_MCH4589388__46__1) and (G_MCH4588507__46__1 or G_MCH4585772__46__1 or G_MCH4588176__46__1) and (G_MCH4588508__46__1 or G_MCH4585773__46__1 or G_MCH4588177__46__1) and (G_MCH4588509__46__1 or G_MCH4588521__46__1). MetaNetX MNXR104849.
- L-Threonine [cytoplasm] + H+ [periplasm] => H+ [cytoplasm] + L-Threonine [periplasm]. L-threonine efflux transport via proton antiport (periplasm), encoded by G_MCH4585922__46__1. Rhea 28997, 28998; MetaNetX MNXR104851.
- H+ [periplasm] + L-Threonine [periplasm] => L-Threonine [cytoplasm] + H+ [cytoplasm]. L-threonine reversible transport via proton symport (periplasm), encoded by G_MCH4587646__46__1 or G_MCH4590219__46__1. Rhea 28886, 28885; MetaNetX MNXR104850.
- Sodium [periplasm] + L-Threonine [periplasm] => L-Threonine [cytoplasm] + Sodium [cytoplasm]. L-threonine  via sodium symport (periplasm), encoded by G_MCH4586247__46__1. MetaNetX MNXR104842.
- ATP [cytoplasm] + Choline [periplasm] + H2O [cytoplasm] => H+ [cytoplasm] + Choline [cytoplasm] + ADP [cytoplasm] + Phosphate [cytoplasm]. Choline transport via ABC system (periplasm), encoded by G_MCH4588370__46__1 and G_MCH4588371__46__1 and G_MCH4588372__46__1. Rhea 38715, 38718; MetaNetX MNXR96691.
- H+ [periplasm] + Choline [cytoplasm] => H+ [cytoplasm] + Choline [periplasm]. Choline transport via proton antiport (periplasm), encoded by G_MCH4589902__46__1.
- H+ [periplasm] + Choline [periplasm] => H+ [cytoplasm] + Choline [cytoplasm]. Choline transport via proton symport (periplasm), encoded by G_MCH4584789__46__1. Rhea 28843, 28845; MetaNetX MNXR96692.
- Formate [cytoplasm] => Formate [periplasm]. Formate transport via diffusion (cytoplasm to periplasm), no gene assigned. Rhea 29681, 29680; MetaNetX MNXR99620.
- H+ [periplasm] + Formate [periplasm] => H+ [cytoplasm] + Formate [cytoplasm]. Formate transport via proton symport (uptake only, periplasm), encoded by G_MCH4588301__46__1. MetaNetX MNXR99621.
- ATP [cytoplasm] + H2O [cytoplasm] + L-Leucine [periplasm] => H+ [cytoplasm] + ADP [cytoplasm] + Phosphate [cytoplasm] + L-Leucine [cytoplasm]. L-leucine transport via ABC system (periplasm), encoded by (G_MCH4587309__46__1 or G_MCH4588505__46__1 or G_MCH4588505__46__1 or G_MCH4586761__46__1 or G_MCH4585770__46__1 or G_MCH4588174__46__1 or G_MCH4589387__46__1) and (G_MCH4588506__46__1 or G_MCH4586760__46__1 or G_MCH4585771__46__1 or G_MCH4588363__46__1 or G_MCH4588175__46__1 or G_MCH4589388__46__1) and (G_MCH4588507__46__1 or G_MCH4585772__46__1 or G_MCH4588176__46__1) and (G_MCH4588508__46__1 or G_MCH4585773__46__1 or G_MCH4588177__46__1) and (G_MCH4588509__46__1 or G_MCH4588521__46__1). Rhea 29810, 29808; MetaNetX MNXR101054.
- H+ [periplasm] + L-Leucine [cytoplasm] => H+ [cytoplasm] + L-Leucine [periplasm]. L-leucine transport out via proton antiport (periplasm), encoded by G_MCH4588744__46__1.
- ATP [cytoplasm] + L-Methionine [periplasm] + H2O [cytoplasm] => H+ [cytoplasm] + ADP [cytoplasm] + L-Methionine [cytoplasm] + Phosphate [cytoplasm]. L-methionine transport via ABC system (periplasm), encoded by ((G_MCH4589563__46__1 or G_MCH4589555__46__1 or G_MCH4587511__46__1 or G_MCH4588223__46__1 or G_MCH4585594__46__1 or G_MCH4585933__46__1 or G_MCH4589948__46__1) and (G_MCH4589557__46__1 or G_MCH4587513__46__1 or G_MCH4587513__46__1)) or G_MCH4589556__46__1 or G_MCH4587512__46__1 or G_MCH4585596__46__1. Rhea 29780, 29779; MetaNetX MNXR101489.
- H+ [periplasm] + L-Methionine [cytoplasm] => H+ [cytoplasm] + L-Methionine [periplasm]. L-methionine tranport out via proton antiport (periplasm), encoded by G_MCH4588744__46__1.
- Sodium [periplasm] + L-Serine [periplasm] => L-Serine [cytoplasm] + Sodium [cytoplasm]. L-serine via sodium symport (periplasm), no gene assigned. Rhea 29576, 29577; MetaNetX MNXR104346.
- L-Serine [cytoplasm] => L-Serine [periplasm]. L-serine export via facilitated transport, encoded by G_MCH4584713__46__1.
- H+ [periplasm] + L-Serine [periplasm] => H+ [cytoplasm] + L-Serine [cytoplasm]. L-serine reversible transport via proton symport (periplasm), no gene assigned. Rhea 28888, 28887; MetaNetX MNXR104352.
- ATP [cytoplasm] + H2O [cytoplasm] + Glycine betaine [periplasm] => H+ [cytoplasm] + Glycine betaine [cytoplasm] + ADP [cytoplasm] + Phosphate [cytoplasm]. Glycine betaine transport via ABC system (periplasm), encoded by G_MCH4588371__46__1. Rhea 32784, 32785; MetaNetX MNXR100314.
- Glycine betaine [cytoplasm] + H+ [periplasm] => H+ [cytoplasm] + Glycine betaine [periplasm]. Glycine betaine transport via proton antiport (periplasm), encoded by G_MCH4588371__46__1.
- H+ [periplasm] + Glycine betaine [periplasm] => H+ [cytoplasm] + Glycine betaine [cytoplasm]. Glycine betaine transport via proton symport (periplasm), encoded by G_MCH4584789__46__1. MetaNetX MNXR100315.
- L-Cysteine [cytoplasm] => L-Cysteine [periplasm]. L-cysteine export via facilitated transport, encoded by G_MCH4584713__46__1 or G_MCH4589351__46__1 or G_MCH4590257__46__1 or G_MCH4588153__46__1 or G_MCH4588184__46__1 or G_MCH4584268__46__1 or G_MCH4588409__46__1 or G_MCH4586054__46__1 or G_MCH4588744__46__1 or G_MCH4585925__46__1 or G_MCH4590205__46__1 or G_MCH4590205__46__1. Rhea 29655, 29656; MetaNetX MNXR97029.
- ATP [cytoplasm] + L-Cysteine [periplasm] + H2O [cytoplasm] => H+ [cytoplasm] + ADP [cytoplasm] + Phosphate [cytoplasm] + L-Cysteine [cytoplasm]. L-cysteine uptake via ABC system (periplasm) (EC 3.6.3.21), encoded by G_MCH4585117__46__1 and G_MCH4586718__46__1 and G_MCH4586719__46__1. Rhea 32798, 32796; MetaNetX MNXR97025.
- L-Cysteine [cytoplasm] + ATP [cytoplasm] + H2O [cytoplasm] => H+ [cytoplasm] + ADP [cytoplasm] + Phosphate [cytoplasm] + L-Cysteine [periplasm]. L-cysteine export via ABC system (cytoplasm to periplasm) (EC 3.6.3.21), encoded by G_MCH4589945__46__1 and G_MCH4587143__46__1. Rhea 32796, 32797; MetaNetX MNXR97026.
- H+ [periplasm] + Uracil [periplasm] => H+ [cytoplasm] + Uracil [cytoplasm]. Uracil transport in via proton symport (periplasm), encoded by G_MCH4585313__46__1 or G_MCH4585313__46__1. Rhea 29242, 29239; MetaNetX MNXR105148.
- Uracil [cytoplasm] => Uracil [periplasm]. Uracil export via facillitated diffusion (periplasm), no gene assigned.
- Reduced glutathione [cytoplasm] + ATP [cytoplasm] + H2O [cytoplasm] => H+ [cytoplasm] + ADP [cytoplasm] + Phosphate [cytoplasm] + Reduced glutathione [periplasm]. Glutathione export via ABC system (cytoplasm to periplasm), encoded by G_MCH4587144__46__1 and (G_MCH4587143__46__1 or G_MCH4587143__46__1). Rhea 29788, 29791; MetaNetX MNXR100447.
- ATP [cytoplasm] + H2O [cytoplasm] + Reduced glutathione [periplasm] => H+ [cytoplasm] + Reduced glutathione [cytoplasm] + ADP [cytoplasm] + Phosphate [cytoplasm]. Reduced glutathione via ABC system (periplasm), encoded by G_MCH4588711__46__1 and G_MCH4588712__46__1 and (G_MCH4588714__46__1 or G_MCH4588714__46__1 or G_MCH4588714__46__1 or G_MCH4584891__46__1) and G_MCH4588713__46__1. Rhea 29788, 29787; MetaNetX MNXR100448.
- H+ [periplasm] + L-Lysine [cytoplasm] => H+ [cytoplasm] + L-Lysine [periplasm]. L-lysine transport out via proton antiport (cytoplasm to periplasm), encoded by G_MCH4587768__46__1 or G_MCH4589351__46__1 or G_MCH4590257__46__1 or G_MCH4588153__46__1 or G_MCH4588184__46__1 or G_MCH4584268__46__1 or G_MCH4588409__46__1 or G_MCH4586054__46__1 or G_MCH4588744__46__1 or G_MCH4585925__46__1 or G_MCH4590205__46__1 or G_MCH4590205__46__1. MetaNetX MNXR101267.
- H+ [periplasm] + L-Lysine [periplasm] => H+ [cytoplasm] + L-Lysine [cytoplasm]. L-lysine transport in via proton symport (periplasm), encoded by G_MCH4586876__46__1 or G_MCH4589670__46__1. Rhea 28913, 28914; MetaNetX MNXR101266.
- ATP [cytoplasm] + H2O [cytoplasm] + L-Lysine [periplasm] => H+ [cytoplasm] + ADP [cytoplasm] + Phosphate [cytoplasm] + L-Lysine [cytoplasm]. L-lysine transport via ABC system (periplasm) (EC 3.6.3.21), encoded by G_MCH4589289__46__1 and G_MCH4586719__46__1 and G_MCH4586718__46__1. Rhea 29887, 29888; MetaNetX MNXR101265.
- L-Arginine [cytoplasm] + H+ [periplasm] => H+ [cytoplasm] + L-Arginine [periplasm]. L-arginine transport out via proton antiport (cytoplasm to periplasm), encoded by G_MCH4587768__46__1 or G_MCH4589351__46__1. MetaNetX MNXR95954.
- Agmatine [cytoplasm] + L-Arginine [periplasm] <=> L-Arginine [cytoplasm] + Agmatine [periplasm]. Arginine/agmatine antiport (periplasm), encoded by G_MCH4588478__46__1. Rhea 29654, 29653; MetaNetX MNXR95938.
- ATP [cytoplasm] + H2O [cytoplasm] + L-Arginine [periplasm] => H+ [cytoplasm] + L-Arginine [cytoplasm] + ADP [cytoplasm] + Phosphate [cytoplasm]. L-arginine transport via ABC system (periplasm) (EC 3.6.3.21), encoded by (G_MCH4586812__46__1 and G_MCH4586719__46__1 and G_MCH4586718__46__1) or (G_MCH4589289__46__1 and G_MCH4586719__46__1 and G_MCH4588731__46__1 and G_MCH4586812__46__1 and G_MCH4588732__46__1). Rhea 29880, 29882; MetaNetX MNXR95952.
- H+ [periplasm] + Glycine [periplasm] => H+ [cytoplasm] + Glycine [cytoplasm]. Glycine transport in via proton symport (periplasm), encoded by G_MCH4584789__46__1. Rhea 28901, 28902; MetaNetX MNXR100368.
- Glycine [cytoplasm] <=> Glycine [periplasm]. Glycine transport via facillitated diffusion, encoded by G_MCH4589166__46__1.
- H+ [periplasm] + Spermidine [cytoplasm] => H+ [cytoplasm] + Spermidine [periplasm]. Spermidine transport out via proton antiport (periplasm), encoded by G_MCH4589902__46__1. Rhea 28737, 28738; MetaNetX MNXR104497.
- ATP [cytoplasm] + Spermidine [periplasm] + H2O [cytoplasm] => H+ [cytoplasm] + ADP [cytoplasm] + Phosphate [cytoplasm] + Spermidine [cytoplasm]. Spermidine transport via ABC system (periplasm) (EC 3.6.3.31), encoded by (G_MCH4589131__46__1 and G_MCH4589134__46__1 and G_MCH4586576__46__1 and G_MCH4589133__46__1) or G_MCH4586575__46__1. Rhea 30000, 29999; MetaNetX MNXR104494.
- H+ [periplasm] + Inosine [periplasm] => H+ [cytoplasm] + Inosine [cytoplasm]. Inosine transport in via proton symport (periplasm), encoded by G_MCH4588352__46__1 and G_MCH4588355__46__1. Rhea 29965, 29964; MetaNetX MNXR100850.
- H+ [periplasm] + Inosine [cytoplasm] => H+ [cytoplasm] + Inosine [periplasm]. Inosine transport out via proton antiport (perisplasm), encoded by G_MCH4589036__46__1.